One subsystem of EMBL GEMs Pseudomonas fluorescens F113, a genome-scale metabolic model of Pseudomonas fluorescens F113: 3 reactions and 3 genes.
The model file names no subsystems; reactions are grouped by the subsystem or pathway that their identifiers have in BiGG, VMH, KEGG or MetaCyc, so a group may be only a fragment of its pathway.

1. Fatty acid  CoA ligase  hexadecanoate, EC 6.2.1.3
   ATP + Coenzyme A + Hexadecanoate (n-C16:0) -> AMP + Palmitoyl-CoA (n-C16:0CoA) + Diphosphate  (cytosol)
   Genes: WP_014338494.1 or WP_014338823.1 or WP_014339273.1

2. Fatty acid  CoA ligase  hexadecenoate
   ATP + Coenzyme A + Hexadecenoate (n-C16:1) -> AMP + Hexadecenoyl-CoA (n-C16:1CoA) + Diphosphate  (cytosol)
   Genes: WP_014338823.1 or WP_014339273.1

3. Fatty acid  CoA ligase  octadecenoate
   ATP + Coenzyme A + Octadecenoate (n-C18:1) -> AMP + Octadecenoyl-CoA (n-C18:1CoA) + Diphosphate  (cytosol)
   Genes: WP_014338823.1 or WP_014339273.1

Subsystem: Fatty acid activation